A KEGG organism pathway
Organism: Staphylococcus aureus subsp. aureus FDAARGOS_5 (Prokaryotes > Bacteria > Bacilli > Staphylococcus)
Projected from a reference pathway through KEGG orthologs, so not all of it need apply to this organism.

[Interactions and regulation (reference wiring, genes placed by orthology)]
* X998_2012 [agrD] is linked to X998_03730 [agrC] via AIP-1/AIP-2/AIP-3.
* X998_03730 [agrC] activates X998_2014 [agrA] by phosphorylation.
* X998_2014 [agrA] induces expression of X998_2014 [agrA], X998_03730 [agrC], X998_2012 [agrD], X998_2011 [agrB], X998_2010 [hld], X998_02945 [psmA1_2]/X998_02950 [psmA1_2]/X998_02955 [psmA3] and X998_1171 [psmB]/X998_1172 [psmB].
* X998_2113 [luxS] is linked to R-THMF (relation type not given).
* X998_2011 [agrB] is linked to X998_03730 [agrC] via GBAP.
* X998_2014 [agrA] induces expression of X998_1048 [sspA] group (X998_1048 [sspA], X998_1827 [sspA], X998_1828 [sspA], X998_1829 [sspA], X998_1832 [sspA]).

[Genes]
* X998_2113: S-ribosylhomocysteine lyase [K07173; EC 4.4.1.21]
* hfq (X998_1306): RNA chaperone Hfq [K03666]
* X998_1375: anthranilate synthase component I [K01657; EC 4.1.3.27]
* X998_1376: glutamine amidotransferase [K01658; EC 4.1.3.27]
* X998_2059: DNA-binding response regulator [K07667]
* X998_0209: long-chain fatty acid--CoA ligase [K01897; EC 6.2.1.3]
* ribD (X998_1785): bifunctional diaminohydroxyphosphoribosylaminopyrimidine deaminase/5-amino-6-(5-phosphoribosylamino)uracil reductase RibD [K11752; EC 3.5.4.26, 1.1.1.193]
* X998_0667: hypothetical protein [K09936]
* X998_2012: cyclic lactone autoinducer peptide [K07800]
* X998_2011: accessory gene regulator AgrB [K07813]
* X998_03730: GHKL domain-containing protein [K07706; EC 2.7.13.3]
* X998_2014: DNA-binding response regulator [K07707]
* X998_2010: delta-lysin family phenol-soluble modulin [K11039]
* X998_02945: phenol-soluble modulin PSM-alpha-1 [K20335]
* X998_02950: phenol-soluble modulin PSM-alpha-2 [K20335]
* X998_02955: phenol-soluble modulin PSM-alpha-3 [K20336]
* X998_1171: beta-class phenol-soluble modulin [K20337]
* X998_1172: beta-class phenol-soluble modulin [K20337]
* X998_1777: MarR family transcriptional regulator [K20338]
* X998_0988: peptide ABC transporter substrate-binding protein [K15580]
* X998_0984: ABC transporter permease [K15581]
* X998_0985: ABC transporter permease [K15582]
* X998_0986: ABC transporter ATP-binding protein [K15583]
* X998_0987: peptide ABC transporter ATP-binding protein [K10823]
* X998_0184: peptide ABC transporter substrate-binding protein [K02035]
* X998_0212: nickel ABC transporter substrate-binding protein [K02035]
* X998_0989: ABC transporter substrate-binding protein [K02035]
* X998_0182: ABC transporter permease [K02033]
* X998_0992: ABC transporter permease [K02033]
* X998_1389: peptide ABC transporter permease [K02033]
* X998_0183: ABC transporter permease [K02034]
* X998_0993: ABC transporter permease [K02034]
* X998_1388: peptide ABC transporter permease [K02034]
* X998_0181: ABC transporter ATP-binding protein [K02031]
* X998_0990: ABC transporter ATP-binding protein [K02031]
* X998_1387: peptide ABC transporter ATP-binding protein [K02031]
* X998_0991: ABC transporter ATP-binding protein [K02032]
* X998_1386: ABC transporter ATP-binding protein [K02032]
* lacD (X998_2180): tagatose 1,6-diphosphate aldolase [K01635; EC 4.1.2.40]
* X998_2069: protein translocase component YidC [K03217]
* X998_1048: serine protease [K01318; EC 3.4.21.19]
* X998_1827: serine protease SplF [K01318; EC 3.4.21.19]
* X998_1828: serine protease SplE [K01318; EC 3.4.21.19]
* X998_1829: serine protease SplD [K01318; EC 3.4.21.19]
* X998_1832: serine protease SplA [K01318; EC 3.4.21.19]
* X998_1025: competence protein ComK [K02250]
* X998_1659: protein translocase subunit SecDF [K12257]
* X998_0576: protein translocase subunit SecE [K03073]
* X998_0826: protein-export membrane protein SecG [K03075]
* X998_2214: protein translocase subunit SecY [K03076]
* X998_2636: accessory Sec system protein translocase subunit SecY2 [K03076]
* yajC (X998_1660): preprotein translocase subunit YajC [K03210]
* secA (X998_0800): preprotein translocase subunit SecA [K03070; EC 7.4.2.8]
* secA2 (X998_2632): accessory Sec system translocase SecA2 [K03070; EC 7.4.2.8]
* X998_1236: signal recognition particle-docking protein FtsY [K03110]
* X998_1238: signal recognition particle protein [K03106; EC 3.6.5.4]
* sph (X998_1994): sphingomyelin phosphodiesterase [K01114; EC 3.1.4.3]

This pathway is Quorum sensing - Staphylococcus aureus subsp. aureus FDAARGOS_5.
KEGG pathway sauf02024
Class: Cellular Processes > Cellular community - prokaryotes
